A KEGG organism pathway
Organism: Neisseria meningitidis H44/76 (serogroup B) (Prokaryotes > Bacteria > Betaproteobacteria > Neisseria)
The steps and any description are KEGG's general ones. This genome's genes are matched to them by orthology.

## Reaction sequence 1 (genes listed for only part of it)
Step 1: Sulfur-carrier protein => Adenylyl-[sulfur-carrier protein]. Reaction R07459. No gene is listed for this step.
Step 2: Adenylyl-[sulfur-carrier protein] => Thiocarboxy-[sulfur-carrier protein]. Reaction R07461. No gene is listed for this step.
Step 3: New starting compound: Glycine => Iminoglycine. Glycine + Oxygen <=> Iminoglycine + Hydrogen peroxide (R07463, EC 1.4.3.19). Catalysed by glycine oxidase: NMBH4476_2013.
Step 4: 1-Deoxy-D-xylulose 5-phosphate + Iminoglycine + Thiocarboxy-[sulfur-carrier protein] => 2-[(2R,5Z)-2-Carboxy-4-methylthiazol-5(2H)-ylidene]ethyl phosphate. 1-Deoxy-D-xylulose 5-phosphate + Iminoglycine + Thiocarboxy-[sulfur-carrier protein] <=> 2-[(2R,5Z)-2-Carboxy-4-methylthiazol-5(2H)-ylidene]ethyl phosphate + Sulfur-carrier protein + 2 H2O (R10247, EC 2.8.1.10). Catalysed by thiazole synthase: NMBH4476_2016.
Step 5: 2-[(2R,5Z)-2-Carboxy-4-methylthiazol-5(2H)-ylidene]ethyl phosphate => 2-(2-Carboxy-4-methylthiazol-5-yl)ethyl phosphate. Reaction R09977. No gene is listed for this step.
Step 6: New starting compound: Aminoimidazole ribotide => 4-Amino-2-methyl-5-(phosphooxymethyl)pyrimidine. Aminoimidazole ribotide + S-Adenosyl-L-methionine <=> 4-Amino-2-methyl-5-(phosphooxymethyl)pyrimidine + 5'-Deoxyadenosine + L-Methionine + Formate + CO (R03472, EC 4.1.99.17). Catalysed by phosphomethylpyrimidine synthase: thiC (NMBH4476_1983).
Step 7: 4-Amino-2-methyl-5-(phosphooxymethyl)pyrimidine => 4-Amino-5-hydroxymethyl-2-methylpyrimidine diphosphate. ATP + 4-Amino-2-methyl-5-(phosphooxymethyl)pyrimidine <=> ADP + 4-Amino-5-hydroxymethyl-2-methylpyrimidine diphosphate (R04509, EC 2.7.4.7). Catalysed by hydroxymethylpyrimidine/phosphomethylpyrimidine kinase: NMBH4476_0610.
Step 8: 4-Amino-5-hydroxymethyl-2-methylpyrimidine diphosphate + 2-(2-Carboxy-4-methylthiazol-5-yl)ethyl phosphate => Thiamin monophosphate. 4-Amino-5-hydroxymethyl-2-methylpyrimidine diphosphate + 2-(2-Carboxy-4-methylthiazol-5-yl)ethyl phosphate <=> Thiamin monophosphate + Diphosphate + CO2 (R10712, EC 2.5.1.3). Catalysed by thiamine-phosphate pyrophosphorylase: NMBH4476_2014.
Step 9: Thiamin monophosphate => Thiamin diphosphate. ATP + Thiamin monophosphate <=> ADP + Thiamin diphosphate (R00617, EC 2.7.4.16). Catalysed by thiamine-monophosphate kinase: thiL (NMBH4476_0379).

## Reaction sequence 2 (genes listed for only part of it)
Step 1: 5-(2-Hydroxyethyl)-4-methylthiazole => 4-Methyl-5-(2-phosphooxyethyl)thiazole. Reaction R04448. No gene is listed for this step.
Step 2: New starting compound: 4-Amino-5-hydroxymethyl-2-methylpyrimidine => 4-Amino-2-methyl-5-(phosphooxymethyl)pyrimidine. ATP + 4-Amino-5-hydroxymethyl-2-methylpyrimidine <=> ADP + 4-Amino-2-methyl-5-(phosphooxymethyl)pyrimidine (R03471, EC 2.7.1.49). Catalysed by hydroxymethylpyrimidine/phosphomethylpyrimidine kinase: NMBH4476_0610.
Step 3: 4-Amino-2-methyl-5-(phosphooxymethyl)pyrimidine => 4-Amino-5-hydroxymethyl-2-methylpyrimidine diphosphate. Reaction R04509 (NMBH4476_0610), as in step 7 of reaction sequence 1.
Step 4: 4-Amino-5-hydroxymethyl-2-methylpyrimidine diphosphate + 4-Methyl-5-(2-phosphooxyethyl)thiazole => Thiamin monophosphate. 4-Amino-5-hydroxymethyl-2-methylpyrimidine diphosphate + 4-Methyl-5-(2-phosphooxyethyl)thiazole <=> Diphosphate + Thiamin monophosphate (R03223, EC 2.5.1.3). Catalysed by thiamine-phosphate pyrophosphorylase: NMBH4476_2014.

## Further reactions
- Thiamin monophosphate => Thiamine. Thiamin monophosphate + H2O <=> Thiamine + Orthophosphate (R02135, EC 3.1.3.100). Catalysed by ribosome biogenesis GTPase / thiamine phosphate phosphatase: rsgA (NMBH4476_0257).
- Thiamin diphosphate => Thiamin monophosphate. Thiamin diphosphate + H2O <=> Thiamin monophosphate + Orthophosphate (R00615, EC 3.6.1.-). Catalysed by ribosome biogenesis GTPase / thiamine phosphate phosphatase: rsgA.
- Thiamin diphosphate => Thiamin triphosphate. Thiamin diphosphate + ADP <=> Thiamin triphosphate + AMP (R11319, EC 2.7.4.3). Catalysed by adenylate kinase: NMBH4476_1363.
- D-Glyceraldehyde 3-phosphate + Pyruvate => 1-Deoxy-D-xylulose 5-phosphate. Pyruvate + D-Glyceraldehyde 3-phosphate <=> 1-Deoxy-D-xylulose 5-phosphate + CO2 (R05636, EC 2.2.1.7). Catalysed by 1-deoxy-D-xylulose-5-phosphate synthase: dxs (NMBH4476_1809).
- [Enzyme]-cysteine + L-Cysteine => [Enzyme]-S-sulfanylcysteine. [Enzyme]-cysteine + L-Cysteine <=> [Enzyme]-S-sulfanylcysteine + L-Alanine (R07460, EC 2.8.1.7). Catalysed by cysteine desulfurase: iscS (NMBH4476_0839).

Name of this pathway: Thiamine metabolism - Neisseria meningitidis H44/76 (serogroup B)
KEGG pathway nmh00730
Class: Metabolism > Metabolism of cofactors and vitamins
